Transport, Outer Membrane in an organism or community that the file does not name
Subsystem of ML_bin_13_pep (JianfengLiu1/Biohydrogen_GEMs_iMeta), a genome-scale metabolic model of an organism or community that the file does not name. It holds 4 reactions.
The model file names no subsystems; reactions are grouped by the subsystem or pathway that their identifiers have in BiGG, VMH, KEGG or MetaCyc, so a group may be only a fragment of its pathway.

Boundary reactions, extracellular space, both ways: L-Carnosine; Nitrogen.
Boundary reactions, extracellular space, leaves the system: Hexadecanoate (n-C16:0); Octadecenoate (n-C18:1).